Transport, periplasmatic in Escherichia coli TW09109 (part 4 of 5)
Subsystem of AGORA2 Escherichia coli TW09109, a genome-scale metabolic model of Escherichia coli TW09109, version 2.01. It holds 1131 reactions.

678. Isosorbide 5-Mononitrate  diffusion extracellular to periplasm
   Isosorbide 5-Mononitrate [extracellular space] ⇌ Isosorbide 5-Mononitrate [periplasm]

679. Ketoprofen Glucuronide diffusion extracellular to periplasm
   Ketoprofen Glucuronide [extracellular space] ⇌ Ketoprofen Glucuronide [periplasm]

680. Glucuronate transport in via proton symport Ketoprofen Glucuronide, periplasmatic
   H+ [periplasm] + Ketoprofen Glucuronide [periplasm] → H+ [cytosol] + Ketoprofen Glucuronide [cytosol]

681. beta-glucuronidase reaction product export Ketoprofen (2-(3-Benzoylphenyl)Propionic Acid), periplasmatic
   Ketoprofen (2-(3-Benzoylphenyl)Propionic Acid) [cytosol] → Ketoprofen (2-(3-Benzoylphenyl)Propionic Acid) [periplasm]

682. Ketoprofen (2-(3-Benzoylphenyl)Propionic Acid) diffusion extracellular to periplasm
   Ketoprofen (2-(3-Benzoylphenyl)Propionic Acid) [extracellular space] ⇌ Ketoprofen (2-(3-Benzoylphenyl)Propionic Acid) [periplasm]

683. potassium diffusion extracellular to periplasm
   potassium [extracellular space] ⇌ potassium [periplasm]

684. potassium transport via uniport reversible (facilitated diffusion), periplasmatic
   potassium [periplasm] ⇌ potassium [cytosol]

685. potassium proton antiporter irreversible, periplasmatic
   H+ [periplasm] + potassium [cytosol] → H+ [cytosol] + potassium [periplasm]

686. Lactulose diffusion extracellular to periplasm
   Lactulose [extracellular space] ⇌ Lactulose [periplasm]

687. Lactulose transport via proton symport, periplasmatic
   H+ [periplasm] + Lactulose [periplasm] ⇌ H+ [cytosol] + Lactulose [cytosol]

688. D-lactate diffusion extracellular to periplasm
   D-lactate [extracellular space] ⇌ D-lactate [periplasm]

689. D-Lactate Transport via Proton Symport, periplasmatic
   H+ [periplasm] + D-lactate [periplasm] ⇌ H+ [cytosol] + D-lactate [cytosol]

690. L-lactate diffusion extracellular to periplasm
   L-lactate [extracellular space] ⇌ L-lactate [periplasm]

691. L-Lactate Reversible Transport via Proton Symport, periplasmatic
   H+ [periplasm] + L-lactate [periplasm] ⇌ H+ [cytosol] + L-lactate [cytosol]

692. Lactose diffusion extracellular to periplasm
   Lactose [extracellular space] ⇌ Lactose [periplasm]

693. lactose transport via ABC system (import), periplasmatic
   ATP [cytosol] + H2O [cytosol] + Lactose [periplasm] → ADP [cytosol] + H+ [cytosol] + Lactose [cytosol] + phosphate [cytosol]

694. Lactose transport via proton symport, periplasmatic
   H+ [periplasm] + Lactose [periplasm] ⇌ H+ [cytosol] + Lactose [cytosol]

695. L-cysteate(1-) diffusion extracellular to periplasm
   L-cysteate(1-) [extracellular space] ⇌ L-cysteate(1-) [periplasm]

696. L-cysteate transport via ABC system, periplasmatic
   L-cysteate(1-) [periplasm] + ATP [cytosol] + H2O [cytosol] → L-cysteate(1-) [cytosol] + ADP [cytosol] + H+ [cytosol] + phosphate [cytosol]

697. L-leucine diffusion extracellular to periplasm
   L-leucine [extracellular space] ⇌ L-leucine [periplasm]

698. L-leucine transport via ABC system, periplasmatic
   ATP [cytosol] + H2O [cytosol] + L-leucine [periplasm] → ADP [cytosol] + H+ [cytosol] + L-leucine [cytosol] + phosphate [cytosol]

699. L-leucine reversible transport via proton symport, periplasmatic
   H+ [periplasm] + L-leucine [periplasm] ⇌ H+ [cytosol] + L-leucine [cytosol]

700. beta-glucuronidase reaction product export Losartan-E3174/ losartan-M6, periplasmatic
   Losartan-E3174/ losartan-M6 [cytosol] → Losartan-E3174/ losartan-M6 [periplasm]

701. Losartan-E3174/ losartan-M6 diffusion extracellular to periplasm
   Losartan-E3174/ losartan-M6 [extracellular space] ⇌ Losartan-E3174/ losartan-M6 [periplasm]

702. Losartan-N1-glucuronide diffusion extracellular to periplasm
   Losartan-N1-glucuronide [extracellular space] ⇌ Losartan-N1-glucuronide [periplasm]

703. Glucuronate transport in via proton symport Losartan-N1-glucuronide, periplasmatic
   H+ [periplasm] + Losartan-N1-glucuronide [periplasm] → H+ [cytosol] + Losartan-N1-glucuronide [cytosol]

704. Losartan-M4 (glucuronide derivative) diffusion extracellular to periplasm
   Losartan-M4 (glucuronide derivative) [extracellular space] ⇌ Losartan-M4 (glucuronide derivative) [periplasm]

705. Glucuronate transport in via proton symport Losartan-M4 (glucuronide derivative), periplasmatic
   H+ [periplasm] + Losartan-M4 (glucuronide derivative) [periplasm] → H+ [cytosol] + Losartan-M4 (glucuronide derivative) [cytosol]

706. Losartan-N2-glucuronide / Losartan-M7 diffusion extracellular to periplasm
   Losartan-N2-glucuronide / Losartan-M7 [extracellular space] ⇌ Losartan-N2-glucuronide / Losartan-M7 [periplasm]

707. Glucuronate transport in via proton symport Losartan-N2-glucuronide / Losartan-M7, periplasmatic
   H+ [periplasm] + Losartan-N2-glucuronide / Losartan-M7 [periplasm] → H+ [cytosol] + Losartan-N2-glucuronide / Losartan-M7 [cytosol]

708. beta-glucuronidase reaction product export Losartan, periplasmatic
   Losartan [cytosol] → Losartan [periplasm]

709. Losartan diffusion extracellular to periplasm
   Losartan [extracellular space] ⇌ Losartan [periplasm]

710. Maltohexaose diffusion extracellular to periplasm
   Maltohexaose [extracellular space] ⇌ Maltohexaose [periplasm]

711. maltohexaose transport via ABC system, periplasmatic
   ATP [cytosol] + H2O [cytosol] + Maltohexaose [periplasm] → ADP [cytosol] + H+ [cytosol] + Maltohexaose [cytosol] + phosphate [cytosol]

712. maltotriose diffusion extracellular to periplasm
   maltotriose [extracellular space] ⇌ maltotriose [periplasm]

713. Maltotriose transport via ABC system, periplasmatic, EC 3.6.3
   ATP [cytosol] + H2O [cytosol] + maltotriose [periplasm] → ADP [cytosol] + H+ [cytosol] + maltotriose [cytosol] + phosphate [cytosol]

714. Maltose diffusion extracellular to periplasm
   Maltose [extracellular space] ⇌ Maltose [periplasm]

715. maltose transport via ABC system, periplasmatic, EC 3.6.3.19
   ATP [cytosol] + H2O [cytosol] + Maltose [periplasm] → ADP [cytosol] + H+ [cytosol] + Maltose [cytosol] + phosphate [cytosol]

716. maltose transport via PEP:Pyr PTS, periplasmatic
   Maltose [periplasm] + Phosphoenolpyruvate [cytosol] → Maltose 6-phosphate [cytosol] + Pyruvate [cytosol]

717. (S)-malate(2-) diffusion extracellular to periplasm
   L-malate [extracellular space] ⇌ L-malate [periplasm]

718. Malate transport via proton symport (2 H), periplasmatic
   2 H+ [periplasm] + L-malate [periplasm] → 2 H+ [cytosol] + L-malate [cytosol]

719. D-Mannose 6-phosphate diffusion extracellular to periplasm
   D-Mannose 6-phosphate [extracellular space] ⇌ D-Mannose 6-phosphate [periplasm]

720. Mannose-6-phosphate transport via phosphate antiport, periplasmatic
   D-Mannose 6-phosphate [periplasm] + 2 phosphate [cytosol] → D-Mannose 6-phosphate [cytosol] + 2 phosphate [periplasm]

721. mannotriose (beta-1,4) diffusion extracellular to periplasm
   mannotriose (beta-1,4) [extracellular space] ⇌ mannotriose (beta-1,4) [periplasm]

722. mannotriose transport via ABC transporter, periplasmatic
   ATP [cytosol] + H2O [cytosol] + mannotriose (beta-1,4) [periplasm] → ADP [cytosol] + H+ [cytosol] + mannotriose (beta-1,4) [cytosol] + phosphate [cytosol]

723. D-Mannose diffusion extracellular to periplasm
   D-Mannose [extracellular space] ⇌ D-Mannose [periplasm]

724. mannose transport via ABC transporter, periplasmatic
   ATP [cytosol] + H2O [cytosol] + D-Mannose [periplasm] → ADP [cytosol] + H+ [cytosol] + D-Mannose [cytosol] + phosphate [cytosol]

725. D-mannose transport via PEP:Pyr PTS, periplasmatic
   D-Mannose [periplasm] + Phosphoenolpyruvate [cytosol] → D-Mannose 6-phosphate [cytosol] + Pyruvate [cytosol]

726. Midazolam-Glucuronide diffusion extracellular to periplasm
   Midazolam-Glucuronide [extracellular space] ⇌ Midazolam-Glucuronide [periplasm]

727. Glucuronate transport in via proton symport Midazolam-glucuronide, periplasmatic
   H+ [periplasm] + Midazolam-Glucuronide [periplasm] → H+ [cytosol] + Midazolam-Glucuronide [cytosol]

728. Midazolam Glucuronide diffusion extracellular to periplasm
   Midazolam Glucuronide [extracellular space] ⇌ Midazolam Glucuronide [periplasm]

729. Glucuronate transport in via proton symport Midazolam Glucuronide, periplasmatic
   H+ [periplasm] + Midazolam Glucuronide [periplasm] → H+ [cytosol] + Midazolam Glucuronide [cytosol]

730. beta-glucuronidase reaction product export Midazolam, periplasmatic
   Midazolam [cytosol] → Midazolam [periplasm]

731. Midazolam diffusion extracellular to periplasm
   Midazolam [extracellular space] ⇌ Midazolam [periplasm]

732. Melibiose diffusion extracellular to periplasm
   Melibiose [extracellular space] ⇌ Melibiose [periplasm]

733. Melibiose transport in via symport, reversible, periplasmatic
   H+ [periplasm] + Melibiose [periplasm] ⇌ H+ [cytosol] + Melibiose [cytosol]

734. methanol diffusion extracellular to periplasm
   methanol [extracellular space] ⇌ methanol [periplasm]

735. Methanol Diffusion, periplasmatic
   methanol [periplasm] ⇌ methanol [cytosol]

736. L-methionyl-L-alanine diffusion extracellular to periplasm
   L-methionyl-L-alanine [extracellular space] ⇌ L-methionyl-L-alanine [periplasm]

737. L-methionyl-L-alanine transport via ABC system, periplasmatic
   ATP [cytosol] + H2O [cytosol] + L-methionyl-L-alanine [periplasm] → ADP [cytosol] + H+ [cytosol] + L-methionyl-L-alanine [cytosol] + phosphate [cytosol]

738. L-methionine-R-sulfoxide diffusion extracellular to periplasm
   L-methionine-R-sulfoxide [extracellular space] ⇌ L-methionine-R-sulfoxide [periplasm]

739. L-methionine R-oxide transport via ABC system, periplasmatic
   ATP [cytosol] + H2O [cytosol] + L-methionine-R-sulfoxide [periplasm] → ADP [cytosol] + H+ [cytosol] + L-methionine-R-sulfoxide [cytosol] + phosphate [cytosol]

740. L-Methionine Sulfoxide diffusion extracellular to periplasm
   L-Methionine Sulfoxide [extracellular space] ⇌ L-Methionine Sulfoxide [periplasm]

741. L-methionine S-oxide transport via ABC system, periplasmatic
   ATP [cytosol] + H2O [cytosol] + L-Methionine Sulfoxide [periplasm] → ADP [cytosol] + H+ [cytosol] + L-Methionine Sulfoxide [cytosol] + phosphate [cytosol]

742. D-Methionine diffusion extracellular to periplasm
   D-Methionine [extracellular space] ⇌ D-Methionine [periplasm]

743. D-methionine transport via ABC system, periplasmatic
   ATP [cytosol] + H2O [cytosol] + D-Methionine [periplasm] → ADP [cytosol] + H+ [cytosol] + D-Methionine [cytosol] + phosphate [cytosol]

744. L-methionine diffusion extracellular to periplasm
   L-methionine [extracellular space] ⇌ L-methionine [periplasm]

745. magnesium diffusion extracellular to periplasm
   magnesium [extracellular space] ⇌ magnesium [periplasm]

746. magnesium transport via ABC system, periplasmatic
   ATP [cytosol] + H2O [cytosol] + magnesium [periplasm] → ADP [cytosol] + H+ [cytosol] + magnesium [cytosol] + phosphate [cytosol]

747. magnesium transport in/out via permease (no H+), periplasmatic
   magnesium [cytosol] ⇌ magnesium [periplasm]

748. Misonidazole Glucuronide diffusion extracellular to periplasm
   Misonidazole Glucuronide [extracellular space] ⇌ Misonidazole Glucuronide [periplasm]

749. Glucuronate transport in via proton symport Misonidazole Glucuronide, periplasmatic
   H+ [periplasm] + Misonidazole Glucuronide [periplasm] → H+ [cytosol] + Misonidazole Glucuronide [cytosol]

750. beta-glucuronidase reaction product export Misonidazole, periplasmatic
   Misonidazole [cytosol] → Misonidazole [periplasm]

751. Misonidazole diffusion extracellular to periplasm
   Misonidazole [extracellular space] ⇌ Misonidazole [periplasm]

752. Menaquinone Secretion/ Uptake (Menaquinone 8), periplasmatic
   Menaquinone 8 [cytosol] ⇌ Menaquinone 8 [periplasm]

753. Menaquinone 8 diffusion extracellular to periplasm
   Menaquinone 8 [extracellular space] ⇌ Menaquinone 8 [periplasm]

754. Mn2+ diffusion extracellular to periplasm
   Mn2+ [extracellular space] ⇌ Mn2+ [periplasm]

755. manganese transport in via proton symport, periplasmatic
   H+ [periplasm] + Mn2+ [periplasm] → H+ [cytosol] + Mn2+ [cytosol]

756. D-Mannitol diffusion extracellular to periplasm
   D-Mannitol [extracellular space] ⇌ D-Mannitol [periplasm]

757. mannitol transport via PEP:Pyr PTS, periplasmatic
   D-Mannitol [periplasm] + Phosphoenolpyruvate [cytosol] → D-Mannitol 1-phosphate [cytosol] + Pyruvate [cytosol]

758. 3-(n-Morpholino)Propanesulfonic Acid diffusion extracellular to periplasm
   3-(n-Morpholino)Propanesulfonic Acid [extracellular space] ⇌ 3-(n-Morpholino)Propanesulfonic Acid [periplasm]

759. MOPS transport via ABC system, periplasmatic
   ATP [cytosol] + H2O [cytosol] + 3-(n-Morpholino)Propanesulfonic Acid [periplasm] → ADP [cytosol] + H+ [cytosol] + 3-(n-Morpholino)Propanesulfonic Acid [cytosol] + phosphate [cytosol]

760. Menaquinone 7 secretion, periplasmatic
   Menaquinone 7 [cytosol] → Menaquinone 7 [periplasm]

761. Menaquinone 7 diffusion extracellular to periplasm
   Menaquinone 7 [extracellular space] ⇌ Menaquinone 7 [periplasm]

762. Morphine 3-Glucuronide diffusion extracellular to periplasm
   Morphine 3-Glucuronide [extracellular space] ⇌ Morphine 3-Glucuronide [periplasm]

763. Glucuronate transport in via proton symport Morphine 3-Glucuronide, periplasmatic
   H+ [periplasm] + Morphine 3-Glucuronide [periplasm] → H+ [cytosol] + Morphine 3-Glucuronide [cytosol]

764. Morphine 6-Glucuronide diffusion extracellular to periplasm
   Morphine 6-Glucuronide [extracellular space] ⇌ Morphine 6-Glucuronide [periplasm]

765. Glucuronate transport in via proton symport Morphine 6-Glucuronide, periplasmatic
   H+ [periplasm] + Morphine 6-Glucuronide [periplasm] → H+ [cytosol] + Morphine 6-Glucuronide [cytosol]

766. beta-glucuronidase reaction product export Morphine, periplasmatic
   Morphine [cytosol] → Morphine [periplasm]

767. Morphine diffusion extracellular to periplasm
   Morphine [extracellular space] ⇌ Morphine [periplasm]

768. methanesulfonate diffusion extracellular to periplasm
   methanesulfonate [extracellular space] ⇌ methanesulfonate [periplasm]

769. methanesulfonate transport via ABC system (periplasm), periplasmatic
   ATP [cytosol] + H2O [cytosol] + methanesulfonate [periplasm] → ADP [cytosol] + H+ [cytosol] + methanesulfonate [cytosol] + phosphate [cytosol]

770. Transport of Thf, Extracellular , periplasmatic
   5-Methyltetrahydrofolate [cytosol] → 5-Methyltetrahydrofolate [periplasm]

771. Metronidazole Beta-D-Glucuronide diffusion extracellular to periplasm
   Metronidazole Beta-D-Glucuronide [extracellular space] ⇌ Metronidazole Beta-D-Glucuronide [periplasm]

772. Glucuronate transport in via proton symport Metronidazole Beta-D-Glucuronide, periplasmatic
   H+ [periplasm] + Metronidazole Beta-D-Glucuronide [periplasm] → H+ [cytosol] + Metronidazole Beta-D-Glucuronide [cytosol]

773. beta-glucuronidase reaction product export Metronidazole, periplasmatic
   Metronidazole [cytosol] → Metronidazole [periplasm]

774. Metronidazole diffusion extracellular to periplasm
   Metronidazole [extracellular space] ⇌ Metronidazole [periplasm]

775. Sodium diffusion extracellular to periplasm
   Sodium [extracellular space] ⇌ Sodium [periplasm]

776. Nicotinic acid transport by proton symport reversible, periplasmatic
   H+ [cytosol] + Nicotinate [cytosol] ⇌ H+ [periplasm] + Nicotinate [periplasm]

777. Nicotinate diffusion extracellular to periplasm
   Nicotinate [extracellular space] ⇌ Nicotinate [periplasm]

778. Sodium Proton Antiporter (H:Na Is 1:1), periplasmatic
   H+ [periplasm] + Sodium [cytosol] ⇌ H+ [cytosol] + Sodium [periplasm]

779. Nicotinamide transport by proton symport reversible, periplasmatic
   H+ [cytosol] + Nicotinamide [cytosol] ⇌ H+ [periplasm] + Nicotinamide [periplasm]

780. Nicotinamide diffusion extracellular to periplasm
   Nicotinamide [extracellular space] ⇌ Nicotinamide [periplasm]

781. Nitrosochloramphenicol diffusion extracellular to periplasm
   Nitrosochloramphenicol [extracellular space] ⇌ Nitrosochloramphenicol [periplasm]

782. Transport of Ammonium ion, periplasmatic
   Ammonium [periplasm] ⇌ Ammonium [cytosol]

783. Ammonium diffusion extracellular to periplasm
   Ammonium [extracellular space] ⇌ Ammonium [periplasm]

784. NMN diffusion extracellular to periplasm
   NMN [extracellular space] ⇌ NMN [periplasm]

785. NMN permease, periplasmatic
   NMN [periplasm] → NMN [cytosol]

786. Nitrite diffusion extracellular to periplasm
   Nitrite [extracellular space] ⇌ Nitrite [periplasm]

787. nitrite transport in via proton symport, irreversible, periplasmatic
   H+ [periplasm] + Nitrite [periplasm] → H+ [cytosol] + Nitrite [cytosol]

788. nitrate transport in via nitrite antiport, periplasmatic
   Nitrite [cytosol] + Nitrate [periplasm] → Nitrite [periplasm] + Nitrate [cytosol]

789. Nitrate diffusion extracellular to periplasm
   Nitrate [extracellular space] ⇌ Nitrate [periplasm]

790. nitrate transport via ABC system, periplasmatic, EC 3.6.3.26
   ATP [cytosol] + H2O [cytosol] + Nitrate [periplasm] → ADP [cytosol] + H+ [cytosol] + Nitrate [cytosol] + phosphate [cytosol]

791. Nisoldipine (M5) Glucuronide diffusion extracellular to periplasm
   Nisoldipine (M5) Glucuronide [extracellular space] ⇌ Nisoldipine (M5) Glucuronide [periplasm]

792. Glucuronate transport in via proton symport Nisoldipine (M5) Glucuronide, periplasmatic
   H+ [periplasm] + Nisoldipine (M5) Glucuronide [periplasm] → H+ [cytosol] + Nisoldipine (M5) Glucuronide [cytosol]

793. beta-glucuronidase reaction product export Nisoldipine (M5), periplasmatic
   Nisoldipine (M5) [cytosol] → Nisoldipine (M5) [periplasm]

794. Nisoldipine (M5) diffusion extracellular to periplasm
   Nisoldipine (M5) [extracellular space] ⇌ Nisoldipine (M5) [periplasm]

795. Norverapamil Glucuronide diffusion extracellular to periplasm
   Norverapamil Glucuronide [extracellular space] ⇌ Norverapamil Glucuronide [periplasm]

796. Glucuronate transport in via proton symport Norverapamil Glucuronide, periplasmatic
   H+ [periplasm] + Norverapamil Glucuronide [periplasm] → H+ [cytosol] + Norverapamil Glucuronide [cytosol]

797. Norverapamil diffusion extracellular to periplasm
   Norverapamil [extracellular space] ⇌ Norverapamil [periplasm]

798. Nitrazepam, Benzalin, Neozepam diffusion extracellular to periplasm
   Nitrazepam, Benzalin, Neozepam [extracellular space] ⇌ Nitrazepam, Benzalin, Neozepam [periplasm]

799. N-Hydroxylated Phenacetin Glucuronide diffusion extracellular to periplasm
   N-Hydroxylated Phenacetin Glucuronide [extracellular space] ⇌ N-Hydroxylated Phenacetin Glucuronide [periplasm]

800. Glucuronate transport in via proton symport N-Hydroxylated Phenacetin Glucuronide, periplasmatic
   N-Hydroxylated Phenacetin Glucuronide [periplasm] + H+ [periplasm] → N-Hydroxylated Phenacetin Glucuronide [cytosol] + H+ [cytosol]

801. beta-glucuronidase reaction product export N-Hydroxylated Phenacetin, periplasmatic
   N-Hydroxylated Phenacetin [cytosol] → N-Hydroxylated Phenacetin [periplasm]

802. N-Hydroxylated Phenacetin diffusion extracellular to periplasm
   N-Hydroxylated Phenacetin [extracellular space] ⇌ N-Hydroxylated Phenacetin [periplasm]

803. O2 transport in via diffusion, periplasmatic
   O2 [periplasm] → O2 [cytosol]

804. O2 diffusion extracellular to periplasm
   O2 [extracellular space] ⇌ O2 [periplasm]

805. octadecanoate (n-C18:0) diffusion extracellular to periplasm
   octadecanoate (n-C18:0) [extracellular space] ⇌ octadecanoate (n-C18:0) [periplasm]

806. Octadecanoate transport via proton symport, periplasmatic
   H+ [periplasm] + octadecanoate (n-C18:0) [periplasm] → H+ [cytosol] + octadecanoate (n-C18:0) [cytosol]

807. O-Desmethylepigalantamine Glucuronide diffusion extracellular to periplasm
   O-Desmethylepigalantamine Glucuronide [extracellular space] ⇌ O-Desmethylepigalantamine Glucuronide [periplasm]

808. Glucuronate transport in via proton symport O-Desmethylepigalantamine Glucuronide, periplasmatic
   H+ [periplasm] + O-Desmethylepigalantamine Glucuronide [periplasm] → H+ [cytosol] + O-Desmethylepigalantamine Glucuronide [cytosol]

809. beta-glucuronidase reaction product export O-Desmethylepigalantamine, periplasmatic
   O-Desmethylepigalantamine [cytosol] → O-Desmethylepigalantamine [periplasm]

810. O-Desmethylepigalantamine diffusion extracellular to periplasm
   O-Desmethylepigalantamine [extracellular space] ⇌ O-Desmethylepigalantamine [periplasm]

811. O-Desmethylgalantamine Glucuronide diffusion extracellular to periplasm
   O-Desmethylgalantamine Glucuronide [extracellular space] ⇌ O-Desmethylgalantamine Glucuronide [periplasm]

812. Glucuronate transport in via proton symport O-Desmethylgalantamine Glucuronide, periplasmatic
   H+ [periplasm] + O-Desmethylgalantamine Glucuronide [periplasm] → H+ [cytosol] + O-Desmethylgalantamine Glucuronide [cytosol]

813. beta-glucuronidase reaction product export O-Desmethylgalantamine, periplasmatic
   O-Desmethylgalantamine [cytosol] → O-Desmethylgalantamine [periplasm]

814. O-Desmethylgalantamine diffusion extracellular to periplasm
   O-Desmethylgalantamine [extracellular space] ⇌ O-Desmethylgalantamine [periplasm]

815. Etravarine Monohydroxylated Glucuronide (M7) diffusion extracellular to periplasm
   Etravarine Monohydroxylated Glucuronide (M7) [extracellular space] ⇌ Etravarine Monohydroxylated Glucuronide (M7) [periplasm]

816. Glucuronate transport in via proton symport Etravarine Monohydroxylated Glucuronide (M7), periplasmatic
   H+ [periplasm] + Etravarine Monohydroxylated Glucuronide (M7) [periplasm] → H+ [cytosol] + Etravarine Monohydroxylated Glucuronide (M7) [cytosol]

817. beta-glucuronidase reaction product export Etravarine Monohydroxylated (M1  M2  M3), periplasmatic
   Etravarine Monohydroxylated (M1, M2, M3) [cytosol] → Etravarine Monohydroxylated (M1, M2, M3) [periplasm]

818. Etravarine Monohydroxylated (M1, M2, M3) diffusion extracellular to periplasm
   Etravarine Monohydroxylated (M1, M2, M3) [extracellular space] ⇌ Etravarine Monohydroxylated (M1, M2, M3) [periplasm]

819. Phenobarbital O-Glucuronide diffusion extracellular to periplasm
   Phenobarbital O-Glucuronide [extracellular space] ⇌ Phenobarbital O-Glucuronide [periplasm]

820. Glucuronate transport in via proton symport Phenobarbital O-Glucuronide, periplasmatic
   H+ [periplasm] + Phenobarbital O-Glucuronide [periplasm] → H+ [cytosol] + Phenobarbital O-Glucuronide [cytosol]

821. beta-glucuronidase reaction product export P-Hydroxyphenobarbital, periplasmatic
   P-Hydroxyphenobarbital [cytosol] → P-Hydroxyphenobarbital [periplasm]

822. P-Hydroxyphenobarbital diffusion extracellular to periplasm
   P-Hydroxyphenobarbital [extracellular space] ⇌ P-Hydroxyphenobarbital [periplasm]

823. phenylacetate diffusion extracellular to periplasm
   phenylacetate [extracellular space] ⇌ phenylacetate [periplasm]

824. phenylacetate transport in via proton symporter, periplasmatic
   H+ [periplasm] + phenylacetate [periplasm] ⇌ H+ [cytosol] + phenylacetate [cytosol]

825. Lead diffusion extracellular to periplasm
   Lead [extracellular space] ⇌ Lead [periplasm]

826. Lead (Pb+2) ABC transporter, periplasmatic
   ATP [cytosol] + H2O [cytosol] + Lead [cytosol] → ADP [cytosol] + H+ [cytosol] + Lead [periplasm] + phosphate [cytosol]

827. p-Cresol diffusion extracellular to periplasm
   p-Cresol [extracellular space] ⇌ p-Cresol [periplasm]

828. p-cresol transport via proton symport, periplasmatic
   H+ [periplasm] + p-Cresol [periplasm] ⇌ H+ [cytosol] + p-Cresol [cytosol]

829. Protoheme diffusion extracellular to periplasm
   Protoheme [extracellular space] ⇌ Protoheme [periplasm]

830. Heme transport via ABC system, periplasmatic
   ATP [cytosol] + H2O [cytosol] + Protoheme [periplasm] → ADP [cytosol] + H+ [cytosol] + Protoheme [cytosol] + phosphate [cytosol]

831. L-phenylalanine diffusion extracellular to periplasm
   L-phenylalanine [extracellular space] ⇌ L-phenylalanine [periplasm]

832. L-phenylalanine transport via proton symport, periplasmatic
   H+ [periplasm] + L-phenylalanine [periplasm] → H+ [cytosol] + L-phenylalanine [cytosol]

833. Transport of L-Phenylalanine  via Diffusion, periplasmatic
   L-phenylalanine [periplasm] ⇌ L-phenylalanine [cytosol]

834. 3-(3-Hydroxyphenyl)Propionate Glucuronide diffusion extracellular to periplasm
   3-(3-Hydroxyphenyl)Propionate Glucuronide [extracellular space] ⇌ 3-(3-Hydroxyphenyl)Propionate Glucuronide [periplasm]

835. Glucuronate transport in via proton symport 3-(3-Hydroxyphenyl)Propionate Glucuronide, periplasmatic
   H+ [periplasm] + 3-(3-Hydroxyphenyl)Propionate Glucuronide [periplasm] → H+ [cytosol] + 3-(3-Hydroxyphenyl)Propionate Glucuronide [cytosol]

836. beta-glucuronidase reaction product export 3-(3-hydroxyphenyl)propionate, periplasmatic
   p-hydroxyphenylpropionic acid [cytosol] → p-hydroxyphenylpropionic acid [periplasm]

837. p-hydroxyphenylpropionic acid diffusion extracellular to periplasm
   p-hydroxyphenylpropionic acid [extracellular space] ⇌ p-hydroxyphenylpropionic acid [periplasm]

838. Phenacetin Glucuronide diffusion extracellular to periplasm
   Phenacetin Glucuronide [extracellular space] ⇌ Phenacetin Glucuronide [periplasm]

839. Glucuronate transport in via proton symport Phenacetin Glucuronide, periplasmatic
   H+ [periplasm] + Phenacetin Glucuronide [periplasm] → H+ [cytosol] + Phenacetin Glucuronide [cytosol]

840. Pimelate diffusion extracellular to periplasm
   Pimelate [extracellular space] ⇌ Pimelate [periplasm]

841. pimelate transport via diffusion, reversible, periplasmatic
   Pimelate [periplasm] ⇌ Pimelate [cytosol]

842. phosphate transport via ABC system, periplasmatic
   ATP [cytosol] + H2O [cytosol] + phosphate [periplasm] → ADP [cytosol] + H+ [cytosol] + 2 phosphate [cytosol]

843. PIt6b irreversible, periplasmatic
   H+ [periplasm] + phosphate [periplasm] → H+ [cytosol] + phosphate [cytosol]

844. PIt7ir, periplasmatic
   3 Sodium [periplasm] + phosphate [periplasm] → 3 Sodium [cytosol] + phosphate [cytosol]

845. hydrogenphosphate diffusion extracellular to periplasm
   phosphate [extracellular space] ⇌ phosphate [periplasm]

846. (R)-Pantothenate diffusion extracellular to periplasm
   (R)-Pantothenate [extracellular space] ⇌ (R)-Pantothenate [periplasm]

847. Pantothenate sodium symporter, periplasmatic
   Sodium [periplasm] + (R)-Pantothenate [periplasm] → Sodium [cytosol] + (R)-Pantothenate [cytosol]

848. Propionate transport via proton symport reversible, periplasmatic
   H+ [cytosol] + Propionate [cytosol] ⇌ H+ [periplasm] + Propionate [periplasm]

849. propionate diffusion extracellular to periplasm
   Propionate [extracellular space] ⇌ Propionate [periplasm]

850. Diphosphate export via proton symport, periplasmatic
   H+ [cytosol] + Diphosphate [cytosol] → H+ [periplasm] + Diphosphate [periplasm]

851. Diphosphate diffusion extracellular to periplasm
   Diphosphate [extracellular space] ⇌ Diphosphate [periplasm]

852. Phenylpropanoate diffusion extracellular to periplasm
   Phenylpropanoate [extracellular space] ⇌ Phenylpropanoate [periplasm]

853. 3-phenylpropionate transport via proton symport, reversible, periplasmatic
   H+ [periplasm] + Phenylpropanoate [periplasm] ⇌ H+ [cytosol] + Phenylpropanoate [cytosol]

854. Probenecid Acyl Beta-D-Glucuronide diffusion extracellular to periplasm
   Probenecid Acyl Beta-D-Glucuronide [extracellular space] ⇌ Probenecid Acyl Beta-D-Glucuronide [periplasm]

855. Glucuronate transport in via proton symport Probenecid Acyl Beta-D-Glucuronide, periplasmatic
   H+ [periplasm] + Probenecid Acyl Beta-D-Glucuronide [periplasm] → H+ [cytosol] + Probenecid Acyl Beta-D-Glucuronide [cytosol]

856. beta-glucuronidase reaction product export Probenecid, periplasmatic
   Probenecid [cytosol] → Probenecid [periplasm]

857. Probenecid diffusion extracellular to periplasm
   Probenecid [extracellular space] ⇌ Probenecid [periplasm]

858. Prontosil Glucuronide diffusion extracellular to periplasm
   Prontosil Glucuronide [extracellular space] ⇌ Prontosil Glucuronide [periplasm]

859. Glucuronate transport in via proton symport Prontosil Glucuronide, periplasmatic
   H+ [periplasm] + Prontosil Glucuronide [periplasm] → H+ [cytosol] + Prontosil Glucuronide [cytosol]

860. beta-glucuronidase reaction product export Prontosil, periplasmatic
   Prontosil [cytosol] → Prontosil [periplasm]

861. Prontosil diffusion extracellular to periplasm
   Prontosil [extracellular space] ⇌ Prontosil [periplasm]

862. Propranolol Glucuronide diffusion extracellular to periplasm
   Propranolol Glucuronide [extracellular space] ⇌ Propranolol Glucuronide [periplasm]

863. Glucuronate transport in via proton symport Propranolol Glucuronide, periplasmatic
   H+ [periplasm] + Propranolol Glucuronide [periplasm] → H+ [cytosol] + Propranolol Glucuronide [cytosol]

864. beta-glucuronidase reaction product export Propranolol, periplasmatic
   Propranolol [cytosol] → Propranolol [periplasm]

865. Propranolol diffusion extracellular to periplasm
   Propranolol [extracellular space] ⇌ Propranolol [periplasm]

866. L-proline diffusion extracellular to periplasm
   L-proline [extracellular space] ⇌ L-proline [periplasm]

867. Transport of Proline via Pat4, periplasmatic
   L-proline [periplasm] ⇌ L-proline [cytosol]

868. L-proline transport via ABC system, periplasmatic
   ATP [cytosol] + H2O [cytosol] + L-proline [periplasm] → ADP [cytosol] + H+ [cytosol] + phosphate [cytosol] + L-proline [cytosol]

869. L proline transport in via proton symport, periplasmatic
   H+ [periplasm] + L-proline [periplasm] → H+ [cytosol] + L-proline [cytosol]

870. Na+/Proline-L Symporter, periplasmatic
   Sodium [periplasm] + L-proline [periplasm] → Sodium [cytosol] + L-proline [cytosol]

871. Paroxetine Mii Glucuronide diffusion extracellular to periplasm
   Paroxetine Mii Glucuronide [extracellular space] ⇌ Paroxetine Mii Glucuronide [periplasm]

872. Glucuronate transport in via proton symport Paroxetine Mii Glucuronide, periplasmatic
   H+ [periplasm] + Paroxetine Mii Glucuronide [periplasm] → H+ [cytosol] + Paroxetine Mii Glucuronide [cytosol]

873. beta-glucuronidase reaction product export Paroxetine Mii, periplasmatic
   Paroxetine Mii [cytosol] → Paroxetine Mii [periplasm]

874. Paroxetine Mii diffusion extracellular to periplasm
   Paroxetine Mii [extracellular space] ⇌ Paroxetine Mii [periplasm]

875. Paroxetine Mi Glucuronide diffusion extracellular to periplasm
   Paroxetine Mi Glucuronide [extracellular space] ⇌ Paroxetine Mi Glucuronide [periplasm]

876. Glucuronate transport in via proton symport Paroxetine Mi Glucuronide, periplasmatic
   H+ [periplasm] + Paroxetine Mi Glucuronide [periplasm] → H+ [cytosol] + Paroxetine Mi Glucuronide [cytosol]

877. beta-glucuronidase reaction product export Paroxetine Mi, periplasmatic
   Paroxetine Mi [cytosol] → Paroxetine Mi [periplasm]

878. Paroxetine Mi diffusion extracellular to periplasm
   Paroxetine Mi [extracellular space] ⇌ Paroxetine Mi [periplasm]

879. pitavastatin-glucuronide diffusion extracellular to periplasm
   pitavastatin-glucuronide [extracellular space] ⇌ pitavastatin-glucuronide [periplasm]

880. Glucuronate transport in via proton symport pitavastatin-glucuronide, periplasmatic
   H+ [periplasm] + pitavastatin-glucuronide [periplasm] → H+ [cytosol] + pitavastatin-glucuronide [cytosol]

881. beta-glucuronidase reaction product export pitavastatin, periplasmatic
   pitavastatin [cytosol] → pitavastatin [periplasm]

882. pitavastatin diffusion extracellular to periplasm
   pitavastatin [extracellular space] ⇌ pitavastatin [periplasm]

883. pravastatin glucuronide diffusion extracellular to periplasm
   pravastatin glucuronide [extracellular space] ⇌ pravastatin glucuronide [periplasm]

884. Glucuronate transport in via proton symport pravastatin glucuronide, periplasmatic
   H+ [periplasm] + pravastatin glucuronide [periplasm] → H+ [cytosol] + pravastatin glucuronide [cytosol]

885. beta-glucuronidase reaction product export pravastatin, periplasmatic
   pravastatin [cytosol] → pravastatin [periplasm]

886. pravastatin diffusion extracellular to periplasm
   pravastatin [extracellular space] ⇌ pravastatin [periplasm]

887. Pyridoxamine diffusion extracellular to periplasm
   Pyridoxamine [extracellular space] ⇌ Pyridoxamine [periplasm]

888. Pyridoxamine transport via ECF transporter, periplasmatic
   ATP [cytosol] + H2O [cytosol] + Pyridoxamine [periplasm] → ADP [cytosol] + H+ [cytosol] + phosphate [cytosol] + Pyridoxamine [cytosol]

889. Pyridoxine diffusion extracellular to periplasm
   Pyridoxine [extracellular space] ⇌ Pyridoxine [periplasm]

890. Pyridoxine transport via ECF transporter, periplasmatic
   ATP [cytosol] + H2O [cytosol] + Pyridoxine [periplasm] → ADP [cytosol] + H+ [cytosol] + phosphate [cytosol] + Pyridoxine [cytosol]

891. Pyridoxal diffusion extracellular to periplasm
   Pyridoxal [extracellular space] ⇌ Pyridoxal [periplasm]

892. Pyridoxal transport via ECF transporter, periplasmatic
   ATP [cytosol] + H2O [cytosol] + Pyridoxal [periplasm] → ADP [cytosol] + H+ [cytosol] + phosphate [cytosol] + Pyridoxal [cytosol]

893. Ubiquinone-8 diffusion extracellular to periplasm
   Ubiquinone-8 [extracellular space] ⇌ Ubiquinone-8 [periplasm]

894. Lactam N-Glucuronide Of R406 diffusion extracellular to periplasm
   Lactam N-Glucuronide Of R406 [extracellular space] ⇌ Lactam N-Glucuronide Of R406 [periplasm]

895. Glucuronate transport in via proton symport Lactam N-Glucuronide Of R406, periplasmatic
   H+ [periplasm] + Lactam N-Glucuronide Of R406 [periplasm] → H+ [cytosol] + Lactam N-Glucuronide Of R406 [cytosol]

896. beta-glucuronidase reaction product export R406, periplasmatic
   R406 [cytosol] → R406 [periplasm]

897. R406 diffusion extracellular to periplasm
   R406 [extracellular space] ⇌ R406 [periplasm]

898. Glucuronide R529 diffusion extracellular to periplasm
   Glucuronide R529 [extracellular space] ⇌ Glucuronide R529 [periplasm]

899. Glucuronate transport in via proton symport Glucuronide R529, periplasmatic
   H+ [periplasm] + Glucuronide R529 [periplasm] → H+ [cytosol] + Glucuronide R529 [cytosol]

900. beta-glucuronidase reaction product export R529, periplasmatic
   R529 [cytosol] → R529 [periplasm]

901. R529 diffusion extracellular to periplasm
   R529 [extracellular space] ⇌ R529 [periplasm]

902. R788 (Fostamatinib) diffusion extracellular to periplasm
   R788 (Fostamatinib) [extracellular space] ⇌ R788 (Fostamatinib) [periplasm]

903. regorafenib-N-?î?Ö-glucuronide diffusion extracellular to periplasm
   regorafenib-N-ß-glucuronide [extracellular space] ⇌ regorafenib-N-ß-glucuronide [periplasm]

904. Glucuronate transport in via proton symport regorafenib-glucuronide, periplasmatic
   H+ [periplasm] + regorafenib-N-ß-glucuronide [periplasm] → H+ [cytosol] + regorafenib-N-ß-glucuronide [cytosol]

905. beta-glucuronidase reaction product export regorafenib, periplasmatic
   Regorafenib [cytosol] → Regorafenib [periplasm]

906. Regorafenib diffusion extracellular to periplasm
   Regorafenib [extracellular space] ⇌ Regorafenib [periplasm]

907. Repaglinide Acyl-Beta-D-Glucuronide diffusion extracellular to periplasm
   Repaglinide Acyl-Beta-D-Glucuronide [extracellular space] ⇌ Repaglinide Acyl-Beta-D-Glucuronide [periplasm]

908. Glucuronate transport in via proton symport Repaglinide Acyl-Beta-D-Glucuronide, periplasmatic
   H+ [periplasm] + Repaglinide Acyl-Beta-D-Glucuronide [periplasm] → H+ [cytosol] + Repaglinide Acyl-Beta-D-Glucuronide [cytosol]

909. beta-glucuronidase reaction product export Repaglinide, periplasmatic
   Repaglinide [cytosol] → Repaglinide [periplasm]

910. Repaglinide diffusion extracellular to periplasm
   Repaglinide [extracellular space] ⇌ Repaglinide [periplasm]

911. Riboflavin diffusion extracellular to periplasm
   Riboflavin [extracellular space] ⇌ Riboflavin [periplasm]

912. riboflavin transport in via proton symport reversible, periplasmatic
   H+ [periplasm] + Riboflavin [periplasm] ⇌ H+ [cytosol] + Riboflavin [cytosol]

913. D-ribose diffusion extracellular to periplasm
   D-ribose [extracellular space] ⇌ D-ribose [periplasm]

914. D-ribose transport via ABC system, periplasmatic, EC 3.6.3.17
   ATP [cytosol] + H2O [cytosol] + D-ribose [periplasm] → ADP [cytosol] + H+ [cytosol] + phosphate [cytosol] + D-ribose [cytosol]

915. D-ribose transport out via ABC system, periplasmatic
   ATP [cytosol] + H2O [cytosol] + D-ribose [cytosol] → ADP [cytosol] + H+ [cytosol] + phosphate [cytosol] + D-ribose [periplasm]

916. SKF 104557 Carbamyl Glucuronide diffusion extracellular to periplasm
   SKF 104557 Carbamyl Glucuronide [extracellular space] ⇌ SKF 104557 Carbamyl Glucuronide [periplasm]

917. Glucuronate transport in via proton symport SKF 104557 Carbamyl Glucuronide, periplasmatic
   H+ [periplasm] + SKF 104557 Carbamyl Glucuronide [periplasm] → H+ [cytosol] + SKF 104557 Carbamyl Glucuronide [cytosol]